One subsystem of AGORA2 Escherichia coli DEC1E, a genome-scale metabolic model of Escherichia coli DEC1E, version 2.01: 23 reactions and 21 genes.

reaction | equation | compartment | EC | gene rule | PMID
Carbamoyl-Phosphate Synthase (Glutamine-Hydrolysing) | 2 ATP + L-glutamine + H2O + Bicarbonate -> 2 ADP + Carbamoyl phosphate + L-glutamate + 2 H+ + phosphate | cytosol | 6.3.5.5 | 868137.3.183_4.peg or 868137.3.184_1.peg | -
aspartate carbamoyltransferase | L-aspartate + Carbamoyl phosphate -> N-Carbamoyl-L-aspartate + H+ + phosphate | cytosol | 2.1.3.2 | 868137.3.5058_5.peg | -
Dihydroorotase | (S)-dihydroorotate + H2O <-> N-Carbamoyl-L-aspartate + H+ | cytosol | 3.5.2.3 | 868137.3.1312_6.peg | -
CTP Synthase (Glutamine) | ATP + L-glutamine + H2O + UTP -> ADP + CTP + L-glutamate + 2 H+ + phosphate | cytosol | 6.3.4.2 | 868137.3.3343_19.peg | -
dihydoorotic acid dehydrogenase (quinone8) | (S)-dihydroorotate + Ubiquinone-8 -> Orotate + Ubiquinol-8 | cytosol | 1.3.5.2 | 868137.3.1192_7.peg | -
Orotidine-5-phosphate pyrophosphate phosphoribosyltransferase | Orotate + 5-Phospho-alpha-D-ribose 1-diphosphate -> Orotidine 5-phosphate + Diphosphate | cytosol | 2.4.2.10 | 868137.3.4284_13.peg | -
Orotidine-5-Phosphate Decarboxylase | H+ + Orotidine 5-phosphate -> CO2 + UMP | cytosol | 4.1.1.23 | 868137.3.1581_14.peg | -
dihydroorotic acid (menaquinone-8) | (S)-dihydroorotate + Menaquinone 8 -> Menaquinol 8 + Orotate | cytosol | 1.3.5.2 | 868137.3.1192_7.peg | -
Uridine Kinase (ATP:Uridine) | ATP + Uridine -> ADP + H+ + UMP | cytosol | 2.7.1.213, 2.7.1.48 | BF02_RS12805 or WP_001295424.1 or (BF02_RS08440 or WP_000808354.1) | -
cytidine kinase (dCTP:Cytidine) | Cytidine + dCTP -> CMP + dCDP + H+ | cytosol | 2.7.1.48 | BF02_RS12805 or (BF02_RS08440 or WP_000808354.1) | -
cytidine kinase (dUTP:Cytidine) | Cytidine + dUTP -> CMP + dUDP + H+ | cytosol | 2.7.1.48 | BF02_RS12805 or (BF02_RS08440 or WP_000808354.1) | -
cytidine kinase (dATP:Cytidine) | Cytidine + dATP -> CMP + dADP + H+ | cytosol | 2.7.1.48 | BF02_RS12805 or (BF02_RS08440 or WP_000808354.1) | -
cytidine kinase (dGTP:Cytidine) | Cytidine + dGTP -> CMP + dGDP + H+ | cytosol | 2.7.1.48 | BF02_RS12805 or (BF02_RS08440 or WP_000808354.1) | -
cytidine kinase (dTTP:Cytidine) | Cytidine + dTTP -> CMP + dTDP + H+ | cytosol | 2.7.1.48 | BF02_RS12805 or (BF02_RS08440 or WP_000808354.1) | -
uridine kinase (GTP:Uridine) | GTP + Uridine -> GDP + H+ + UMP | cytosol | 2.7.1.48 | BF02_RS12805 or WP_001295424.1 or (BF02_RS08440 or WP_000808354.1) | -
uridine kinase (ITP:Uridine) | ITP(3-) + Uridine -> H+ + IDP(3-) + UMP | cytosol | 2.7.1.48 | BF02_RS12805 or WP_001295424.1 or (BF02_RS08440 or WP_000808354.1) | -
uridine kinase (UTP:Uridine) | Uridine + UTP -> H+ + UDP + UMP | cytosol | 2.7.1.48 | BF02_RS12805 or (BF02_RS08440 or WP_000808354.1) | -
uridine kinase (dCTP:Uridine) | dCTP + Uridine -> dCDP + H+ + UMP | cytosol | 2.7.1.48 | BF02_RS12805 or (WP_000808354.1 or BF02_RS08440) | -
uridine kinase (dUTP:Uridine) | dUTP + Uridine -> dUDP + H+ + UMP | cytosol | 2.7.1.48 | BF02_RS12805 or (WP_000808354.1 or BF02_RS08440) | -
uridine kinase (dATP:Uridine) | dATP + Uridine -> dADP + H+ + UMP | cytosol | 2.7.1.48 | BF02_RS12805 or (WP_000808354.1 or BF02_RS08440) | -
uridine kinase (dGTP:Uridine) | dGTP + Uridine -> dGDP + H+ + UMP | cytosol | 2.7.1.48 | BF02_RS12805 or (WP_000808354.1 or BF02_RS08440) | -
uridine kinase (dTTP:Uridine) | dTTP + Uridine -> dTDP + H+ + UMP | cytosol | 2.7.1.48 | BF02_RS12805 or (WP_000808354.1 or BF02_RS08440) | -
yUMP synthetase | alpha-D-Ribose 5-phosphate + uracil <-> H2O + Pseudouridine 5-phosphate | cytosol | 4.2.1.70 | (BF02_RS10740 and BF02_RS06470) or (BF02_RS16540 and BF02_RS17100 and (WP_000846329.1 or BF02_RS17515) and BF02_RS09420 and BF02_RS11395 and BF02_RS22525) | -

Subsystem: Pyrimidine synthesis